allOutput (diCenzo-GC/Rhizobium_review_article): Terpenoid backbone biosynthesis
Organism: an organism or community that the file does not name
10 reactions and 7 genes.
The model file names no subsystems; reactions are grouped by the subsystem or pathway that their identifiers have in BiGG, VMH, KEGG or MetaCyc, so a group may be only a fragment of its pathway.

reaction | equation | compartment | EC | gene rule | PMID
rxn03958: 1-deoxy-D-xylulose 5-phosphate reductoisomerase | NADP + 2-C-methyl-D-erythritol4-phosphate <=> NADPH + H+ + 1-deoxy-D-xylulose5-phosphate | cytosol | 1.1.1.267 | smc03105 | -
rxn03907: MEP cytidylyltransferase | CTP + 2-C-methyl-D-erythritol4-phosphate <=> PPi + 4--cytidine5-diphospho-2-C-methyl-D-erythritol | cytosol | 2.7.7.60 | smc01040 | -
rxn03908: CDP-ME kinase | ATP + 4--cytidine5-diphospho-2-C-methyl-D-erythritol <=> ADP + 2-phospho-4--cytidine5-diphospho-2-C-methyl-D-erythritol | cytosol | 2.7.1.148 | smc00862 | -
rxn03910: MECDP-synthase | 2-phospho-4--cytidine5-diphospho-2-C-methyl-D-erythritol <=> CMP + 2-C-methyl-D-erythritol2-4-cyclodiphosphate | cytosol | 4.6.1.12 | smc01040 | -
rxn08352: 1-hydroxy-2-methyl-2-(E)-butenyl 4-diphosphate reductase (dmpp) | NADH + H+ + 1-Hydroxy-2-methyl-2-butenyl 4-diphosphate => H2O + NAD + DMAPP | cytosol | 1.17.1.2 | smc00016 | -
rxn01213: Dimethylallyl-diphosphate:isopentenyl-diphosphate | Isopentenyldiphosphate + DMAPP => PPi + Geranyldiphosphate | cytosol | 2.5.1.1 | smc03884 or UnknownC | -
rxn01466: Geranyl-diphosphate:isopentenyl-diphosphate geranyltrans-transferase | Isopentenyldiphosphate + Geranyldiphosphate => PPi + Farnesyldiphosphate | cytosol | 2.5.1.10 | smc03884 or UnknownC | -
rxn09345: Undecaprenyl diphosphate synthase | 8 Isopentenyldiphosphate + Farnesyldiphosphate => 8 PPi + Bactoprenyl diphosphate | cytosol | 2.5.1.31 | smc02097 | -
rxn01486: trans,trans-Farnesyl-diphosphate:isopentenyl-diphosphate | Isopentenyldiphosphate + Farnesyldiphosphate => PPi + Geranylgeranyl diphosphate | cytosol | 2.5.1.29 | unknown gene | -
rxn04113: Isopentenyl diphosphate oxidoreductase | NADPH + H+ + 1-Hydroxy-2-methyl-2-butenyl 4-diphosphate => H2O + NADP + Isopentenyldiphosphate | cytosol | 1.17.1.2 | smc00016 | -

Genes: smc02097, smc03105, smc01040, smc00862, smc00016, smc03884, UnknownC